workspaceTestingODEs20thAug (franciscozorrilla/Chalmers-iGEM2018): Protein degradation
Organism: an organism or community that the file does not name
7 reactions.

1. HMR_5259
   albumin + 304 ATP + 304 H2O <-> 304 ADP + 63 alanine + 27 arginine + 17 asparagine + 36 aspartate + 35 cysteine + 62 glutamate + 20 glutamine + 13 glycine + 16 histidine + 9 isoleucine + 64 leucine + 60 lysine + 7 methionine + 35 phenylalanine + 304 Pi + 24 proline + 28 serine + 29 threonine + 2 tryptophan + 19 tyrosine + 43 valine  (lysosome)

2. HMR_5282
   apoE + 158 ATP + 158 H2O <-> 158 ADP + 39 alanine + 34 arginine + asparagine + 11 aspartate + 2 cysteine + 40 glutamate + 32 glutamine + 18 glycine + 2 histidine + 2 isoleucine + 41 leucine + 13 lysine + 8 methionine + 4 phenylalanine + 158 Pi + 8 proline + 14 serine + 12 threonine + 8 tryptophan + 4 tyrosine + 24 valine  (lysosome)

3. HMR_5284
   apoA1 + 133 ATP + 133 H2O <-> 133 ADP + 23 alanine + 17 arginine + 5 asparagine + 16 aspartate + 30 glutamate + 19 glutamine + 11 glycine + 6 histidine + 41 leucine + 22 lysine + 4 methionine + 8 phenylalanine + 133 Pi + 10 proline + 16 serine + 12 threonine + 5 tryptophan + 7 tyrosine + 15 valine  (lysosome)

4. HMR_5285
   142 ATP + 142 H2O + STAR <-> 142 ADP + 21 alanine + 20 arginine + 11 asparagine + 10 aspartate + 5 cysteine + 22 glutamate + 17 glutamine + 21 glycine + 6 histidine + 10 isoleucine + 31 leucine + 19 lysine + 12 methionine + 6 phenylalanine + 142 Pi + 12 proline + 20 serine + 12 threonine + 5 tryptophan + 4 tyrosine + 21 valine  (lysosome)

5. HMR_5286
   96 ATP + GM2A + 96 H2O <-> 96 ADP + 10 alanine + 4 arginine + 3 asparagine + 9 aspartate + 8 cysteine + 11 glutamate + 4 glutamine + 13 glycine + 3 histidine + 12 isoleucine + 28 leucine + 11 lysine + 4 methionine + 5 phenylalanine + 96 Pi + 19 proline + 20 serine + 10 threonine + 3 tryptophan + 4 tyrosine + 12 valine  (lysosome)

6. HMR_5287
   apocytochrome-C + 162 ATP + 162 H2O <-> 162 ADP + 38 alanine + 23 arginine + 5 asparagine + 14 aspartate + 6 cysteine + 15 glutamate + 7 glutamine + 28 glycine + 10 histidine + 6 isoleucine + 37 leucine + 14 lysine + 14 methionine + 10 phenylalanine + 162 Pi + 26 proline + 25 serine + 10 threonine + 3 tryptophan + 14 tyrosine + 20 valine  (lysosome)

7. HMR_5288, EC 4.2.1.134
   175 ATP + glycogenin + 175 H2O <-> 175 ADP + 22 alanine + 12 arginine + 12 asparagine + 26 aspartate + 6 cysteine + 15 glutamate + 14 glutamine + 18 glycine + 9 histidine + 12 isoleucine + 39 leucine + 18 lysine + 8 methionine + 20 phenylalanine + 175 Pi + 15 proline + 31 serine + 25 threonine + 7 tryptophan + 13 tyrosine + 28 valine  (cytosol)